No description (dengxiao01/model_contorl): Glycolysis / Gluconeogenesis
Organism: Thermus thermophilus HB8
5 reactions and 6 genes.
The model file names no subsystems; reactions are grouped by the subsystem or pathway that their identifiers have in BiGG, VMH, KEGG or MetaCyc, so a group may be only a fragment of its pathway.

1. mnxr101040, EC 1.1.1.27, 1.1.1.28
   NADH + H(+) + pyruvate <=> (S)-lactate + NAD(+)  (generic compartment 1)
   Genes: ldh;TTHA1113

2. mnxr145952, EC 2.7.1.11
   beta-D-fructose 1,6-bisphosphate + H(+) + ADP <=> beta-D-fructose 6-phosphate + ATP  (generic compartment 1)
   Genes: pfkA;TTHA1962 or PFKA2_THET8

3. mnxr146574, EC 5.3.1.1
   D-glyceraldehyde 3-phosphate <=> dihydroxyacetone phosphate  (generic compartment 1)
   Genes: tpiA;TTHA0947

4. mnxr191159, EC 2.7.2.10, 2.7.2.3
   (2R)-3-phospho-glyceroyl phosphate + ADP <=> ATP + (2R)-3-phosphoglycerate  (generic compartment 1)
   Genes: pgk;TTHA0906

5. mnxr97932, EC 4.2.1.11
   (2R)-2-phosphoglycerate <=> phosphoenolpyruvate + H2O  (generic compartment 1)
   Genes: eno;TTHA0002